Organism: Bos taurus
Category: Metabolic

Description
A triglyceride (TG, triacylglycerol, TAG, or triacylglyceride) is an ester derived from glycerol and three fatty acids. Triglycerides are the main constituents of body fat in humans and other animals, as well as vegetable fat. They are also present in the blood to enable the bidirectional transference of adipose fat and blood glucose from the liver, and are a major component of human skin oils (Wikipedia). De novo biosynthesis of triglycerides is also known as the phosphatidic acid pathway, and it is mainly associated with the liver and adipose tissue. All membrane-localized enzymes are coloured dark green in the image. First, dihydroxyacetone phosphate (or glycerone phosphate) from glycolysis is used by the cytosolic enzyme glycerol-3-phosphate dehydrogenase [NAD(+)] to synthesize sn-glycerol 3-phosphate. Second, the mitochondrial outer membrane enzyme glycerol-3-phosphate acyltransferase esterifies an acyl-group to the sn-1 position of sn-glycerol 3-phosphate to form 1-acyl-sn-glycerol 3-phosphate (lysophosphatidic acid or LPA). The next three steps are localized to the endoplasmic reticulum membrane. The enzyme 1-acyl-sn-glycerol-3-phosphate acyltransferase converts LPA into phosphatidic acid (1,2-diacyl-sn-glycerol 3-phosphate) by esterifying an acyl-group to the sn-2 position of the glycerol backbone. Next, magnesium-dependent phosphatidate phosphatase catalyzes the conversion of phosphatidic acid into diacylglycerol. Last, the enzyme diacylglycerol O-acyltransferase synthesizes triacylglycerol from diacylglycerol and a fatty acyl-CoA.

Steps
1. NADH + Dihydroxyacetone phosphate + Hydrogen Ion => NAD + Glycerol 3-phosphate; catalysed by Glycerol-3-phosphate dehydrogenase [NAD(+)], cytoplasmic (GPD1)
2. Heneicosanoyl-CoA + Glycerol 3-phosphate => Coenzyme A + LPA(21:0/0:0); catalysed by Dihydroxyacetone phosphate acyltransferase (GNPAT)
3. Transport: LPA(21:0/0:0) [Mitochondrial Outer Membrane] => LPA(21:0/0:0) [Endoplasmic Reticulum Membrane]
4. LPA(21:0/0:0) + Pentadecanoyl-CoA => Coenzyme A + PA(21:0/15:0); catalysed by 1-acyl-sn-glycerol-3-phosphate acyltransferase alpha (AGPAT1)
5. Water + PA(21:0/15:0) => DG(21:0/15:0/0:0) + Phosphate; catalysed by Lipin 1 (LPIN1)
6. DG(21:0/15:0/0:0) + Isoheneicosanoyl-CoA => Coenzyme A + TG(21:0/15:0/i-21:0); catalysed by Diacylglycerol O-acyltransferase 1 (DGAT1)

Linked pathways
Glycolysis via Dihydroxyacetone phosphate

Proteins
Glycerol-3-phosphate dehydrogenase [NAD(+)], cytoplasmic (GPD1, Q5EA88); Dihydroxyacetone phosphate acyltransferase (GNPAT, A4IF87); Lipin 1 (LPIN1, E1BPE8); Diacylglycerol O-acyltransferase 1 (DGAT1, Q8MK44); 1-acyl-sn-glycerol-3-phosphate acyltransferase alpha (AGPAT1, Q95JH2)

Metabolites
Coenzyme A; DG(21:0/15:0/0:0); Dihydroxyacetone phosphate; Glycerol 3-phosphate; Heneicosanoyl-CoA; Hydrogen Ion; Isoheneicosanoyl-CoA; LPA(21:0/0:0); NAD; NADH; PA(21:0/15:0); Pentadecanoyl-CoA; Phosphate; TG(21:0/15:0/i-21:0); Water

Pathway: De Novo Triacylglycerol Biosynthesis TG(21:0/15:0/i-21:0) (SMP0109502, PW110545)